1263758.3 (emmamglass/Bacterial_Pathogens_GENRE_Database): Histidine metabolism
Organism: Mycoplasmoides pneumoniae 51494
5 reactions.
The model file names no subsystems; reactions are grouped by the subsystem or pathway that their identifiers have in BiGG, VMH, KEGG or MetaCyc, so a group may be only a fragment of its pathway.

- Phosphoribosyl-AMP + H2O ⇌ phosphoribosylformiminoaicar-phosphate in the cytosol. 1-(5-phospho-D-ribosyl)-AMP 1,6-hydrolase (EC 3.5.4.19), no gene assigned.
- phosphoribosylformiminoaicar-phosphate ⇌ phosphoribulosylformimino-AICAR-phosphate in the cytosol. N-(5'-Phospho-D-Ribosylformimino)-5-Amino-1- (5''-Phospho-D-Ribosyl)-4-Imidazolecarboxamide Ketol-Isomerase (EC 5.3.1.16), no gene assigned.
- L-histidinol-phosphate + 2-Oxoglutarate ⇌ imidazole acetol-phosphate + L-Glutamate in the cytosol. 5-Amino-2-oxopentanoate:2-oxoglutarate aminotransferase (EC 2.6.1.9), no gene assigned.
- H2O + L-histidinol-phosphate → Phosphate + L-Histidinol in the cytosol. HISTIDPHOS-RXN (EC 3.1.3.15), no gene assigned.
- H+ + L-Histidine → Histamine + CO2 in the cytosol. L-Histidine Carboxy-Lyase (Histamine-Forming) (EC 4.1.1.22, 4.1.1.28), no gene assigned.